EMBL GEMs Nitrospira cf moscoviensis SBR1015: Glyoxylate and dicarboxylate metabolism
Organism: Nitrospira cf moscoviensis SBR1015
3 reactions and 3 genes.
The model file names no subsystems; reactions are grouped by the subsystem or pathway that their identifiers have in BiGG, VMH, KEGG or MetaCyc, so a group may be only a fragment of its pathway.

- Glycolate + O2 -> Glyoxylate + Hydrogen peroxide in the cytosol. Glycolate oxidase (EC 1.1.3.15), encoded by WP_087476240.1.
- Glyoxylate + H2O + NAD+ -> 2 H+ + NADH + Oxalate in the cytosol. Glyoxylate oxidase, encoded by WP_087475001.1.
- Glyoxylate + L-Serine <-> Glycine + Hydroxypyruvate in the cytosol. Serine-glyoxilate aminotransferase (EC 2.6.1.45), encoded by WP_087475031.1.